473819.7 (emmamglass/ProbioticsAndWomensHealth): D-Glutamine and D-glutamate metabolism
Organism: Bifidobacterium dentium ATCC 27678
4 reactions and 4 genes.
The model file names no subsystems; reactions are grouped by the subsystem or pathway that their identifiers have in BiGG, VMH, KEGG or MetaCyc, so a group may be only a fragment of its pathway.
The model names genes by KEGG entries, such as bde:BDP_1630. These are probably homologs, not this organism's own genes.

1. Glutamate Racemase, EC 5.1.1.3
   L-Glutamate <=> D-Glutamate  (cytosol)
   Genes: bde:BDP_1630

2. D-Glutamate Hydro-Lyase (Cyclizing; 5-Oxo-D-Proline-Forming), EC 4.2.1.48
   D-Glutamate <=> 5-Oxo-D-proline + H2O  (cytosol)
   Genes: bde:BDP_0108

3. UDP-N-acetylmuramoyl-L-alanine:D-glutamate ligase(ADP-forming), EC 6.3.2.9
   UDP-N-acetylmuramoyl-L-alanine + ATP + D-Glutamate => UDP-N-acetylmuramoyl-L-alanyl-D-glutamate + ADP + Phosphate + H+  (cytosol)
   Genes: bde:BDP_1544

4. UDP-N-acetylmuramate:L-alanine ligase (ADP-forming), EC 6.3.2.8
   ATP + L-Alanine + UDP-MurNAc => UDP-N-acetylmuramoyl-L-alanine + ADP + Phosphate + H+  (cytosol)
   Genes: bdn:BBDE_1462